A KEGG organism pathway
Organism: Rhodococcus opacus PD630 (Prokaryotes > Bacteria > Actinomycetota > Rhodococcus) (part 2 of 13)
Genes are placed on KEGG's reference pathway by orthology. The organism may not use every step.

## Reaction sequence 3
4) 2-Oxoglutarate + Enzyme N6-(lipoyl)lysine => [Dihydrolipoyllysine-residue succinyltransferase] S-succinyldihydrolipoyllysine. 2-Oxoglutarate + Thiamin diphosphate <=> 3-Carboxy-1-hydroxypropyl-ThPP + CO2 (R00621, EC 1.2.4.2). Catalysed by multifunctional 2-oxoglutarate metabolism enzyme: Pd630_LPD02650. Then: 3-Carboxy-1-hydroxypropyl-ThPP + Enzyme N6-(lipoyl)lysine <=> [Dihydrolipoyllysine-residue succinyltransferase] S-succinyldihydrolipoyllysine + Thiamin diphosphate (R03316, EC 1.2.4.2). Catalysed by multifunctional 2-oxoglutarate metabolism enzyme: Pd630_LPD02650. Alternatively: 2-Oxoglutarate + Enzyme N6-(lipoyl)lysine <=> [Dihydrolipoyllysine-residue succinyltransferase] S-succinyldihydrolipoyllysine + CO2 (R01700, EC 1.2.4.2). Catalysed by multifunctional 2-oxoglutarate metabolism enzyme: Pd630_LPD02650.
5) [Dihydrolipoyllysine-residue succinyltransferase] S-succinyldihydrolipoyllysine => Succinyl-CoA + Enzyme N6-(dihydrolipoyl)lysine. Succinyl-CoA + Enzyme N6-(dihydrolipoyl)lysine <=> CoA + [Dihydrolipoyllysine-residue succinyltransferase] S-succinyldihydrolipoyllysine (R02570, EC 2.3.1.61). Catalysed by multifunctional 2-oxoglutarate metabolism enzyme: Pd630_LPD02650.
6) Enzyme N6-(dihydrolipoyl)lysine <=> Enzyme N6-(lipoyl)lysine. Enzyme N6-(dihydrolipoyl)lysine + NAD+ <=> Enzyme N6-(lipoyl)lysine + NADH + H+ (R07618, EC 1.8.1.4). Catalysed by dihydrolipoyl dehydrogenase: Pd630_LPD01804, Pd630_LPD06320, Pd630_LPD07161, Pd630_LPD07578, Pd630_LPD07696, Pd630_LPD16176.
* Alternative to steps 4-5: 2-Oxoglutarate <=> Succinyl-CoA. 2 Reduced ferredoxin + Succinyl-CoA + CO2 + 2 H+ <=> 2 Oxidized ferredoxin + 2-Oxoglutarate + CoA (R01197, EC 1.2.7.11, 1.2.7.3). Catalysed by 2-oxoglutarate/2-oxoacid ferredoxin oxidoreductase subunit alpha: Pd630_LPD06586; 2-oxoglutarate/2-oxoacid ferredoxin oxidoreductase subunit beta: Pd630_LPD06585.
7) Succinyl-CoA <=> Succinate. ATP + Succinate + CoA <=> ADP + Orthophosphate + Succinyl-CoA (R00405, EC 6.2.1.5). Catalysed by succinyl-CoA synthetase alpha subunit: Pd630_LPD02173; succinyl-CoA synthetase beta subunit: Pd630_LPD02172.
8) Succinate <=> Fumarate. Quinone + Succinate <=> Hydroquinone + Fumarate (R02164, EC 1.3.5.1). Catalysed by succinate dehydrogenase flavoprotein subunit: Pd630_LPD02897, Pd630_LPD05143; succinate dehydrogenase iron-sulfur subunit: Pd630_LPD02896, Pd630_LPD05142; succinate dehydrogenase cytochrome b subunit: Pd630_LPD02899; succinate dehydrogenase membrane anchor subunit: Pd630_LPD02898.
9) Fumarate <=> (S)-Malate. (S)-Malate <=> Fumarate + H2O (R01082, EC 4.2.1.2). Catalysed by fumarate hydratase, class I: Pd630_LPD02529; fumarate hydratase, class II: Pd630_LPD02491.
10) (S)-Malate <=> Oxaloacetate. (S)-Malate + NAD+ <=> Oxaloacetate + NADH + H+ (R00342, EC 1.1.1.37). Catalysed by malate dehydrogenase: Pd630_LPD02895. Alternatively: (S)-Malate + Quinone <=> Oxaloacetate + Hydroquinone (R00361, EC 1.1.5.4). Catalysed by malate dehydrogenase (quinone): Pd630_LPD03271.

## Reaction sequence 4
1) Acetyl-CoA <=> Malonyl-CoA. ATP + Acetyl-CoA + HCO3- <=> ADP + Orthophosphate + Malonyl-CoA (R00742, EC 6.4.1.2). Catalysed by acetyl-CoA carboxylase biotin carboxyl carrier protein: Pd630_LPD03007; acetyl-CoA/propionyl-CoA/long-chain acyl-CoA carboxylase, biotin carboxylase, biotin carboxyl carrier protein: Pd630_LPD00081, Pd630_LPD02942, Pd630_LPD07106, Pd630_LPD17024; acetyl-CoA/propionyl-CoA carboxylase carboxyl transferase subunit: Pd630_LPD05303.
2) Malonyl-CoA + Acyl-carrier protein <=> Malonyl-[acyl-carrier protein]. Malonyl-CoA + Acyl-carrier protein <=> CoA + Malonyl-[acyl-carrier protein] (R01626, EC 2.3.1.39, 2.3.1.-). Catalysed by [acyl-carrier-protein] S-malonyltransferase: Pd630_LPD05300; fatty acid synthase, bacteria type: Pd630_LPD05549.
3) Long-chain acyl-CoA + Malonyl-[acyl-carrier protein] => Long-chain 3-oxoacyl-[acyl-carrier protein]. Long-chain acyl-CoA + Malonyl-[acyl-carrier protein] <=> Long-chain 3-oxoacyl-[acyl-carrier protein] + CoA + CO2 (R13257, EC 2.3.1.301). Catalysed by mycobacterial beta-ketoacyl-[acyl-carrier protein] synthase III: Pd630_LPD01731.
4) From the product of step 2: Long-chain acyl-[acyl-carrier protein] + Malonyl-[acyl-carrier protein] => Long-chain 3-oxoacyl-[acyl-carrier protein]. Long-chain acyl-[acyl-carrier protein] + Malonyl-[acyl-carrier protein] <=> Long-chain 3-oxoacyl-[acyl-carrier protein] + CO2 + Acyl-carrier protein (R13258, EC 2.3.1.293). Catalysed by meromycolic acid 3-oxoacyl-[acyl-carrier protein] synthase I: Pd630_LPD05302, Pd630_LPD05661.
5) Long-chain 3-oxoacyl-[acyl-carrier protein] => Long-chain (3R)-3-hydroxyacyl-[acyl-carrier protein]. Long-chain (3R)-3-hydroxyacyl-[acyl-carrier protein] + NADP+ <=> Long-chain 3-oxoacyl-[acyl-carrier protein] + NADPH + H+ (R13259, EC 1.1.1.-). Catalysed by meromycolic acid 3-oxoacyl-[acyl-carrier protein] reductase: Pd630_LPD03963, Pd630_LPD11070.
6) Long-chain (3R)-3-hydroxyacyl-[acyl-carrier protein] => Long-chain trans-2-enoyl-[acyl-carrier protein]. Long-chain (3R)-3-hydroxyacyl-[acyl-carrier protein] <=> Long-chain trans-2-enoyl-[acyl-carrier protein] + H2O (R13260, EC 4.2.1.-). Catalysed by meromycolic acid (3R)-3-hydroxyacyl-[acyl-carrier protein] dehydratase HadA: Pd630_LPD06155; meromycolic acid (3R)-3-hydroxyacyl-[acyl-carrier protein] dehydratase HadB: Pd630_LPD06154.
7) Long-chain trans-2-enoyl-[acyl-carrier protein] => Long-chain acyl-[acyl-carrier protein]. Long-chain acyl-[acyl-carrier protein] + NAD+ <=> Long-chain trans-2-enoyl-[acyl-carrier protein] + NADH + H+ (R13261, EC 1.3.1.118). Catalysed by meromycolic acid enoyl-[acyl-carrier protein] reductase: Pd630_LPD03964.
8) From the product of step 2: Very-long-chain acyl-[acyl-carrier protein] + Malonyl-[acyl-carrier protein] => Very-long-chain 3-oxoacyl-[acyl-carrier protein]. Very-long-chain acyl-[acyl-carrier protein] + Malonyl-[acyl-carrier protein] <=> Very-long-chain 3-oxoacyl-[acyl-carrier protein] + CO2 + Acyl-carrier protein (R13262, EC 2.3.1.293). Catalysed by meromycolic acid 3-oxoacyl-[acyl-carrier protein] synthase I: Pd630_LPD05302, Pd630_LPD05661.
9) Very-long-chain 3-oxoacyl-[acyl-carrier protein] => Very-long-chain (3R)-3-hydroxyacyl-[acyl-carrier protein]. Very-long-chain (3R)-3-hydroxyacyl-[acyl-carrier protein] + NADP+ <=> Very-long-chain 3-oxoacyl-[acyl-carrier protein] + NADPH + H+ (R13263, EC 1.1.1.-). Catalysed by meromycolic acid 3-oxoacyl-[acyl-carrier protein] reductase: Pd630_LPD03963, Pd630_LPD11070.
10) Very-long-chain (3R)-3-hydroxyacyl-[acyl-carrier protein] => Very-long-chain trans-2-enoyl-[acyl-carrier protein]. Very-long-chain (3R)-3-hydroxyacyl-[acyl-carrier protein] <=> Very-long-chain trans-2-enoyl-[acyl-carrier protein] + H2O (R13264, EC 4.2.1.-). Catalysed by meromycolic acid (3R)-3-hydroxyacyl-[acyl-carrier protein] dehydratase HadA: Pd630_LPD06155; meromycolic acid (3R)-3-hydroxyacyl-[acyl-carrier protein] dehydratase HadB: Pd630_LPD06154.
11) Very-long-chain trans-2-enoyl-[acyl-carrier protein] => Very-long-chain acyl-[acyl-carrier protein]. Very-long-chain acyl-[acyl-carrier protein] + NAD+ <=> Very-long-chain trans-2-enoyl-[acyl-carrier protein] + NADH + H+ (R13265, EC 1.3.1.118). Catalysed by meromycolic acid enoyl-[acyl-carrier protein] reductase: Pd630_LPD03964.
12) From the product of step 2: Ultra-long-chain mono-unsaturated acyl-[acyl-carrier protein] + Malonyl-[acyl-carrier protein] <=> Ultra-long-chain mono-unsaturated 3-oxo-fatty acyl-[acyl-carrier protein]. Ultra-long-chain mono-unsaturated acyl-[acyl-carrier protein] + Malonyl-[acyl-carrier protein] <=> Ultra-long-chain mono-unsaturated 3-oxo-fatty acyl-[acyl-carrier protein] + CO2 + Acyl-carrier protein (R13266, EC 2.3.1.293). Catalysed by meromycolic acid 3-oxoacyl-[acyl-carrier protein] synthase I: Pd630_LPD05302, Pd630_LPD05661.
13) Ultra-long-chain mono-unsaturated 3-oxo-fatty acyl-[acyl-carrier protein] <=> Ultra-long-chain mono-unsaturated (3R)-3-hydroxyacyl-[acyl-carrier protein]. Ultra-long-chain mono-unsaturated (3R)-3-hydroxyacyl-[acyl-carrier protein] + NADP+ <=> Ultra-long-chain mono-unsaturated 3-oxo-fatty acyl-[acyl-carrier protein] + NADPH + H+ (R13267, EC 1.1.1.-). Catalysed by meromycolic acid 3-oxoacyl-[acyl-carrier protein] reductase: Pd630_LPD03963, Pd630_LPD11070.
14) Ultra-long-chain mono-unsaturated (3R)-3-hydroxyacyl-[acyl-carrier protein] <=> Ultra-long-chain mono-unsaturated trans-2-enoyl-[acyl-carrier protein]. Ultra-long-chain mono-unsaturated (3R)-3-hydroxyacyl-[acyl-carrier protein] <=> Ultra-long-chain mono-unsaturated trans-2-enoyl-[acyl-carrier protein] + H2O (R13268, EC 4.2.1.-). Catalysed by meromycolic acid (3R)-3-hydroxyacyl-[acyl-carrier protein] dehydratase HadA: Pd630_LPD06155; meromycolic acid (3R)-3-hydroxyacyl-[acyl-carrier protein] dehydratase HadB: Pd630_LPD06154.
15) Ultra-long-chain mono-unsaturated trans-2-enoyl-[acyl-carrier protein] <=> Ultra-long-chain mono-unsaturated acyl-[acyl-carrier protein]. Ultra-long-chain mono-unsaturated acyl-[acyl-carrier protein] + NAD+ <=> Ultra-long-chain mono-unsaturated trans-2-enoyl-[acyl-carrier protein] + NADH + H+ (R13269, EC 1.3.1.118). Catalysed by meromycolic acid enoyl-[acyl-carrier protein] reductase: Pd630_LPD03964.

## Reaction sequence 5
1) 5-Phospho-alpha-D-ribose 1-diphosphate + L-Glutamine <=> 5-Phosphoribosylamine. 5-Phosphoribosylamine + Diphosphate + L-Glutamate <=> L-Glutamine + 5-Phospho-alpha-D-ribose 1-diphosphate + H2O (R01072, EC 2.4.2.14). Catalysed by amidophosphoribosyltransferase: Pd630_LPD01352.
2) 5-Phosphoribosylamine <=> 5'-Phosphoribosylglycinamide. ATP + 5-Phosphoribosylamine + Glycine <=> ADP + Orthophosphate + 5'-Phosphoribosylglycinamide (R04144, EC 6.3.4.13). Catalysed by phosphoribosylamine---glycine ligase: Pd630_LPD01286.
3) 5'-Phosphoribosylglycinamide <=> 5'-Phosphoribosyl-N-formylglycinamide. 10-Formyltetrahydrofolate + 5'-Phosphoribosylglycinamide <=> Tetrahydrofolate + 5'-Phosphoribosyl-N-formylglycinamide (R04325, EC 2.1.2.2). Catalysed by phosphoribosylglycinamide formyltransferase 1: Pd630_LPD02177. Alternatively: Formate + ATP + 5'-Phosphoribosylglycinamide <=> ADP + Orthophosphate + 5'-Phosphoribosyl-N-formylglycinamide (R06974, EC 6.3.1.21). Catalysed by phosphoribosylglycinamide formyltransferase 2: Pd630_LPD06427.
4) 5'-Phosphoribosyl-N-formylglycinamide <=> 2-(Formamido)-N1-(5'-phosphoribosyl)acetamidine. ATP + 5'-Phosphoribosyl-N-formylglycinamide + L-Glutamine + H2O <=> ADP + Orthophosphate + 2-(Formamido)-N1-(5'-phosphoribosyl)acetamidine + L-Glutamate (R04463, EC 6.3.5.3). Catalysed by phosphoribosylformylglycinamidine synthase subunit PurS: Pd630_LPD01338; phosphoribosylformylglycinamidine synthase subunit PurQ / glutaminase: Pd630_LPD01339; phosphoribosylformylglycinamidine synthase subunit PurL: Pd630_LPD01346.
5) 2-(Formamido)-N1-(5'-phosphoribosyl)acetamidine <=> Aminoimidazole ribotide. ATP + 2-(Formamido)-N1-(5'-phosphoribosyl)acetamidine <=> ADP + Orthophosphate + Aminoimidazole ribotide (R04208, EC 6.3.3.1). Catalysed by phosphoribosylformylglycinamidine cyclo-ligase: Pd630_LPD01353.
6) Aminoimidazole ribotide <=> 5-Carboxyamino-1-(5-phospho-D-ribosyl)imidazole. ATP + Aminoimidazole ribotide + HCO3- <=> ADP + Orthophosphate + 5-Carboxyamino-1-(5-phospho-D-ribosyl)imidazole (R07404, EC 6.3.4.18). Catalysed by 5-(carboxyamino)imidazole ribonucleotide synthase: Pd630_LPD02965.
7) 5-Carboxyamino-1-(5-phospho-D-ribosyl)imidazole <=> 1-(5-Phospho-D-ribosyl)-5-amino-4-imidazolecarboxylate (R07405, EC 5.4.99.18). Catalysed by 5-(carboxyamino)imidazole ribonucleotide mutase: Pd630_LPD02966.
8) 1-(5-Phospho-D-ribosyl)-5-amino-4-imidazolecarboxylate <=> 1-(5'-Phosphoribosyl)-5-amino-4-(N-succinocarboxamide)-imidazole. ATP + 1-(5-Phospho-D-ribosyl)-5-amino-4-imidazolecarboxylate + L-Aspartate <=> ADP + Orthophosphate + 1-(5'-Phosphoribosyl)-5-amino-4-(N-succinocarboxamide)-imidazole (R04591, EC 6.3.2.6). Catalysed by phosphoribosylaminoimidazole-succinocarboxamide synthase: Pd630_LPD01328.
9) 1-(5'-Phosphoribosyl)-5-amino-4-(N-succinocarboxamide)-imidazole <=> 1-(5'-Phosphoribosyl)-5-amino-4-imidazolecarboxamide. 1-(5'-Phosphoribosyl)-5-amino-4-(N-succinocarboxamide)-imidazole <=> Fumarate + 1-(5'-Phosphoribosyl)-5-amino-4-imidazolecarboxamide (R04559, EC 4.3.2.2). Catalysed by adenylosuccinate lyase: Pd630_LPD01296.
10) 1-(5'-Phosphoribosyl)-5-amino-4-imidazolecarboxamide <=> 1-(5'-Phosphoribosyl)-5-formamido-4-imidazolecarboxamide. 10-Formyltetrahydrofolate + 1-(5'-Phosphoribosyl)-5-amino-4-imidazolecarboxamide <=> Tetrahydrofolate + 1-(5'-Phosphoribosyl)-5-formamido-4-imidazolecarboxamide (R04560, EC 2.1.2.3). Catalysed by phosphoribosylaminoimidazolecarboxamide formyltransferase / IMP cyclohydrolase: Pd630_LPD02178.
11) 1-(5'-Phosphoribosyl)-5-formamido-4-imidazolecarboxamide <=> IMP. IMP + H2O <=> 1-(5'-Phosphoribosyl)-5-formamido-4-imidazolecarboxamide (R01127, EC 3.5.4.10). Catalysed by phosphoribosylaminoimidazolecarboxamide formyltransferase / IMP cyclohydrolase: Pd630_LPD02178.

## Reaction sequence 6
1) beta-D-Glucose 6-phosphate <=> D-Glucono-1,5-lactone 6-phosphate. beta-D-Glucose 6-phosphate + NADP+ <=> D-Glucono-1,5-lactone 6-phosphate + NADPH + H+ (R02736, EC 1.1.1.363, 1.1.1.49). Catalysed by glucose-6-phosphate 1-dehydrogenase: Pd630_LPD02242, Pd630_LPD03931, Pd630_LPD04597, Pd630_LPD06564. Alternatively: beta-D-Glucose 6-phosphate + NAD+ <=> D-Glucono-1,5-lactone 6-phosphate + NADH + H+ (R10907, EC 1.1.1.363). Catalysed by glucose-6-phosphate 1-dehydrogenase: Pd630_LPD02242, Pd630_LPD03931, Pd630_LPD04597, Pd630_LPD06564.
2) D-Glucono-1,5-lactone 6-phosphate <=> 6-Phospho-D-gluconate. D-Glucono-1,5-lactone 6-phosphate + H2O <=> 6-Phospho-D-gluconate (R02035, EC 3.1.1.31). Catalysed by 6-phosphogluconolactonase: Pd630_LPD03929.
3) 6-Phospho-D-gluconate <=> D-Ribulose 5-phosphate. 6-Phospho-D-gluconate + NADP+ <=> D-Ribulose 5-phosphate + CO2 + NADPH + H+ (R01528, EC 1.1.1.44). Catalysed by 6-phosphogluconate dehydrogenase: Pd630_LPD00003, Pd630_LPD03995, Pd630_LPD04598, Pd630_LPD14022. Alternatively: 6-Phospho-D-gluconate + NAD+ <=> D-Ribulose 5-phosphate + CO2 + NADH + H+ (R10221, EC 1.1.1.343). Catalysed by 6-phosphogluconate dehydrogenase: Pd630_LPD00003, Pd630_LPD03995, Pd630_LPD04598, Pd630_LPD14022.
4) D-Ribulose 5-phosphate <=> D-Xylulose 5-phosphate (R01529, EC 5.1.3.1). Catalysed by ribulose-phosphate 3-epimerase: Pd630_LPD03914.
5) From the product of step 3: D-Ribulose 5-phosphate <=> D-Ribose 5-phosphate. D-Ribose 5-phosphate <=> D-Ribulose 5-phosphate (R01056, EC 5.3.1.6). Catalysed by ribose 5-phosphate isomerase A: Pd630_LPD01863; ribose 5-phosphate isomerase B: Pd630_LPD05496.
6) D-Ribose 5-phosphate + D-Xylulose 5-phosphate <=> Sedoheptulose 7-phosphate + D-Glyceraldehyde 3-phosphate. Sedoheptulose 7-phosphate + D-Glyceraldehyde 3-phosphate <=> D-Ribose 5-phosphate + D-Xylulose 5-phosphate (R01641, EC 2.2.1.1). Catalysed by transketolase: Pd630_LPD00193, Pd630_LPD00194, Pd630_LPD03933, Pd630_LPD04898, Pd630_LPD04899, Pd630_LPD14029.
7) Sedoheptulose 7-phosphate + D-Glyceraldehyde 3-phosphate <=> D-Erythrose 4-phosphate + D-Fructose 6-phosphate (R08575, EC 2.2.1.2). Catalysed by transaldolase: Pd630_LPD03932, Pd630_LPD14028.
8) D-Erythrose 4-phosphate + D-Xylulose 5-phosphate <=> D-Fructose 6-phosphate + D-Glyceraldehyde 3-phosphate. D-Fructose 6-phosphate + D-Glyceraldehyde 3-phosphate <=> D-Erythrose 4-phosphate + D-Xylulose 5-phosphate (R01067, EC 2.2.1.1). Catalysed by transketolase: Pd630_LPD00193, Pd630_LPD00194, Pd630_LPD03933, Pd630_LPD04898, Pd630_LPD04899, Pd630_LPD14029.
9) D-Fructose 6-phosphate <=> alpha-D-Glucose 6-phosphate. alpha-D-Glucose 6-phosphate <=> D-Fructose 6-phosphate (R13199, EC 5.3.1.9). Catalysed by glucose-6-phosphate isomerase: Pd630_LPD02164.
10) alpha-D-Glucose 6-phosphate <=> beta-D-Glucose 6-phosphate (R02739, EC 5.3.1.9). Catalysed by glucose-6-phosphate isomerase: Pd630_LPD02164.

## Reaction sequence 7
1) Pyruvate <=> (S)-2-Acetolactate. (S)-2-Acetolactate + CO2 <=> 2 Pyruvate (R00226, EC 2.2.1.6). Catalysed by acetolactate synthase I/II/III large subunit: Pd630_LPD00207, Pd630_LPD00370, Pd630_LPD01005, Pd630_LPD01014, Pd630_LPD02328, Pd630_LPD03152, Pd630_LPD05360, Pd630_LPD12030; acetolactate synthase I/III small subunit: Pd630_LPD03153.
2) (S)-2-Acetolactate <=> 3-Hydroxy-3-methyl-2-oxobutanoic acid (R05071, EC 1.1.1.86). Catalysed by ketol-acid reductoisomerase: Pd630_LPD03156, Pd630_LPD04342.
3) 3-Hydroxy-3-methyl-2-oxobutanoic acid => (R)-2,3-Dihydroxy-3-methylbutanoate. (R)-2,3-Dihydroxy-3-methylbutanoate + NADP+ <=> 3-Hydroxy-3-methyl-2-oxobutanoic acid + NADPH + H+ (R04440, EC 1.1.1.86). Catalysed by ketol-acid reductoisomerase: Pd630_LPD03156, Pd630_LPD04342.
* Alternative to steps 2-3: (S)-2-Acetolactate => (R)-2,3-Dihydroxy-3-methylbutanoate. (R)-2,3-Dihydroxy-3-methylbutanoate + NADP+ <=> (S)-2-Acetolactate + NADPH + H+ (R04439, EC 1.1.1.86). Catalysed by ketol-acid reductoisomerase: Pd630_LPD03156, Pd630_LPD04342.
4) (R)-2,3-Dihydroxy-3-methylbutanoate <=> 3-Methyl-2-oxobutanoic acid. (R)-2,3-Dihydroxy-3-methylbutanoate <=> 3-Methyl-2-oxobutanoic acid + H2O (R04441, EC 4.2.1.9). Catalysed by dihydroxy-acid dehydratase: Pd630_LPD01604, Pd630_LPD03149.
5) 3-Methyl-2-oxobutanoic acid <=> L-Valine. L-Valine + 2-Oxoglutarate <=> 3-Methyl-2-oxobutanoic acid + L-Glutamate (R01214, EC 2.6.1.42). Catalysed by branched-chain amino acid aminotransferase: Pd630_LPD05244, Pd630_LPD07207.
6) New starting compound: 2-Oxobutanoate <=> (S)-2-Aceto-2-hydroxybutanoate. Pyruvate + 2-Oxobutanoate <=> (S)-2-Aceto-2-hydroxybutanoate + CO2 (R08648, EC 2.2.1.6). Catalysed by acetolactate synthase I/II/III large subunit: Pd630_LPD00207, Pd630_LPD00370, Pd630_LPD01005, Pd630_LPD01014, Pd630_LPD02328, Pd630_LPD03152, Pd630_LPD05360, Pd630_LPD12030; acetolactate synthase I/III small subunit: Pd630_LPD03153.
7) (S)-2-Aceto-2-hydroxybutanoate <=> (R)-3-Hydroxy-3-methyl-2-oxopentanoate (R05069, EC 1.1.1.86). Catalysed by ketol-acid reductoisomerase: Pd630_LPD03156, Pd630_LPD04342.
8) (R)-3-Hydroxy-3-methyl-2-oxopentanoate => (R)-2,3-Dihydroxy-3-methylpentanoate. (R)-2,3-Dihydroxy-3-methylpentanoate + NADP+ <=> (R)-3-Hydroxy-3-methyl-2-oxopentanoate + NADPH + H+ (R05068, EC 1.1.1.86). Catalysed by ketol-acid reductoisomerase: Pd630_LPD03156, Pd630_LPD04342.
9) (R)-2,3-Dihydroxy-3-methylpentanoate <=> (S)-3-Methyl-2-oxopentanoic acid. (R)-2,3-Dihydroxy-3-methylpentanoate <=> (S)-3-Methyl-2-oxopentanoic acid + H2O (R05070, EC 4.2.1.9). Catalysed by dihydroxy-acid dehydratase: Pd630_LPD01604, Pd630_LPD03149.
10) (S)-3-Methyl-2-oxopentanoic acid <=> L-Isoleucine. L-Isoleucine + 2-Oxoglutarate <=> (S)-3-Methyl-2-oxopentanoic acid + L-Glutamate (R02199, EC 2.6.1.42). Catalysed by branched-chain amino acid aminotransferase: Pd630_LPD05244, Pd630_LPD07207.

## Reaction sequence 8
1) alpha-D-Glucose <=> alpha-D-Glucose 6-phosphate. ATP + alpha-D-Glucose <=> ADP + alpha-D-Glucose 6-phosphate (R01786, EC 2.7.1.2). Catalysed by glucokinase: Pd630_LPD00703, Pd630_LPD01708, Pd630_LPD05212, Pd630_LPD05478. Alternatively: Polyphosphate + alpha-D-Glucose <=> Polyphosphate + alpha-D-Glucose 6-phosphate (R02189, EC 2.7.1.63). Catalysed by polyphosphate glucokinase: Pd630_LPD03447.
2) alpha-D-Glucose 6-phosphate <=> D-Fructose 6-phosphate. Reaction R13199 (Pd630_LPD02164), as in step 9 of reaction sequence 6.
3) D-Fructose 6-phosphate <=> D-Fructose 1,6-bisphosphate. ATP + D-Fructose 6-phosphate <=> ADP + D-Fructose 1,6-bisphosphate (R00756, EC 2.7.1.11). Catalysed by ATP-dependent phosphofructokinase / diphosphate-dependent phosphofructokinase: Pd630_LPD03144.
4) D-Fructose 1,6-bisphosphate <=> Glycerone phosphate + D-Glyceraldehyde 3-phosphate (R01068, EC 4.1.2.13). Catalysed by fructose-bisphosphate aldolase, class II: Pd630_LPD01893, Pd630_LPD02120.
5) Glycerone phosphate <=> D-Glyceraldehyde 3-phosphate. D-Glyceraldehyde 3-phosphate <=> Glycerone phosphate (R01015, EC 5.3.1.1). Catalysed by triosephosphate isomerase (TIM): Pd630_LPD03926.
6) D-Glyceraldehyde 3-phosphate <=> 3-Phospho-D-glyceroyl phosphate. D-Glyceraldehyde 3-phosphate + Orthophosphate + NAD+ <=> 3-Phospho-D-glyceroyl phosphate + NADH + H+ (R01061, EC 1.2.1.12). Catalysed by glyceraldehyde 3-phosphate dehydrogenase (phosphorylating): Pd630_LPD03924, Pd630_LPD07774.
7) 3-Phospho-D-glyceroyl phosphate <=> 3-Phospho-D-glycerate. ATP + 3-Phospho-D-glycerate <=> ADP + 3-Phospho-D-glyceroyl phosphate (R01512, EC 2.7.2.3). Catalysed by phosphoglycerate kinase: Pd630_LPD03925.
8) 3-Phospho-D-glycerate <=> 2-Phospho-D-glycerate. 2-Phospho-D-glycerate <=> 3-Phospho-D-glycerate (R01518, EC 5.4.2.11). Catalysed by 2,3-bisphosphoglycerate-dependent phosphoglycerate mutase: Pd630_LPD06247, Pd630_LPD07389.
9) 2-Phospho-D-glycerate <=> Phosphoenolpyruvate. 2-Phospho-D-glycerate <=> Phosphoenolpyruvate + H2O (R00658, EC 4.2.1.11). Catalysed by enolase 1/2/3: Pd630_LPD02394, Pd630_LPD13121.
10) Phosphoenolpyruvate <=> Pyruvate. ATP + Pyruvate <=> ADP + Phosphoenolpyruvate (R00200, EC 2.7.1.40). Catalysed by pyruvate kinase: Pd630_LPD01312, Pd630_LPD01918, Pd630_LPD03630, Pd630_LPD05099, Pd630_LPD06793.

## Reaction sequence 9
1) Uroporphyrinogen III <=> Precorrin 2. 2 S-Adenosyl-L-methionine + Uroporphyrinogen III <=> 2 S-Adenosyl-L-homocysteine + Precorrin 2 (R03194, EC 2.1.1.107). Catalysed by uroporphyrin-III C-methyltransferase / precorrin-2 dehydrogenase / sirohydrochlorin ferrochelatase: Pd630_LPD03278; uroporphyrinogen III methyltransferase / synthase: Pd630_LPD06227.
2) Precorrin 2 <=> Precorrin 3A. S-Adenosyl-L-methionine + Precorrin 2 <=> S-Adenosyl-L-homocysteine + Precorrin 3A + H+ (R03948, EC 2.1.1.130). Catalysed by precorrin-2 C20-methyltransferase / precorrin-3B C17-methyltransferase: Pd630_LPD04185.
3) Precorrin 3A <=> Precorrin 3B. Precorrin 3A + Oxygen + NADH + H+ <=> Precorrin 3B + NAD+ + H2O (R05217, EC 1.14.13.83). Catalysed by precorrin-3B synthase: Pd630_LPD04183.
4) Precorrin 3B <=> Precorrin 4. S-Adenosyl-L-methionine + Precorrin 3B <=> S-Adenosyl-L-homocysteine + Precorrin 4 (R05180, EC 2.1.1.131). Catalysed by precorrin-2 C20-methyltransferase / precorrin-3B C17-methyltransferase: Pd630_LPD04185.
5) Precorrin 4 <=> Precorrin 5. S-Adenosyl-L-methionine + Precorrin 4 <=> S-Adenosyl-L-homocysteine + Precorrin 5 (R05181, EC 2.1.1.133). Catalysed by precorrin-4/cobalt-precorrin-4 C11-methyltransferase: Pd630_LPD04910.
6) Precorrin 5 <=> Precorrin 6X. Precorrin 6X + Acetate + S-Adenosyl-L-homocysteine <=> Precorrin 5 + S-Adenosyl-L-methionine + H2O (R05219, EC 2.1.1.152). Catalysed by precorrin-6A synthase: Pd630_LPD06429.
7) Precorrin 6X <=> Precorrin 6Y. Precorrin 6Y + NADP+ <=> Precorrin 6X + NADPH + H+ (R05150, EC 1.3.1.54). Catalysed by precorrin-6A/cobalt-precorrin-6A reductase: Pd630_LPD04909.
8) Precorrin 6Y <=> Precorrin 8X. 2 S-Adenosyl-L-methionine + Precorrin 6Y <=> 2 S-Adenosyl-L-homocysteine + Precorrin 8X + CO2 (R05149, EC 2.1.1.132). Catalysed by precorrin-6B C5,15-methyltransferase / cobalt-precorrin-6B C5,C15-methyltransferase: Pd630_LPD04911.
9) Precorrin 8X <=> Hydrogenobyrinate (R05177, EC 5.4.99.61). Catalysed by precorrin-8X/cobalt-precorrin-8 methylmutase: Pd630_LPD04184.
10) Hydrogenobyrinate <=> Hydrogenobyrinate a,c diamide. Hydrogenobyrinate + 2 L-Glutamine + 2 ATP + 2 H2O <=> Hydrogenobyrinate a,c diamide + 2 Orthophosphate + 2 L-Glutamate + 2 ADP (R05224, EC 6.3.5.9). Catalysed by cobyrinic acid a,c-diamide synthase: Pd630_LPD03276.
11) Hydrogenobyrinate a,c diamide <=> Cob(II)yrinate a,c diamide. Hydrogenobyrinate a,c diamide + Cobalt ion + ATP + H2O <=> Cob(II)yrinate a,c diamide + Orthophosphate + ADP + H+ (R05227, EC 6.6.1.2). Catalysed by cobaltochelatase CobN: Pd630_LPD04182; cobaltochelatase CobS: Pd630_LPD07970; cobaltochelatase CobT: Pd630_LPD07971.

## Reaction sequence 10
1) 5-Phospho-alpha-D-ribose 1-diphosphate <=> 1-(5-Phospho-D-ribosyl)-ATP. 1-(5-Phospho-D-ribosyl)-ATP + Diphosphate <=> ATP + 5-Phospho-alpha-D-ribose 1-diphosphate (R01071, EC 2.4.2.17). Catalysed by ATP phosphoribosyltransferase: Pd630_LPD04938.
2) 1-(5-Phospho-D-ribosyl)-ATP <=> Phosphoribosyl-AMP. 1-(5-Phospho-D-ribosyl)-ATP + H2O <=> Phosphoribosyl-AMP + Diphosphate (R04035, EC 3.6.1.31). Catalysed by phosphoribosyl-ATP pyrophosphohydrolase: Pd630_LPD04939.
3) Phosphoribosyl-AMP <=> 5-(5-Phospho-D-ribosylaminoformimino)-1-(5-phosphoribosyl)-imidazole-4-carboxamide. Phosphoribosyl-AMP + H2O <=> 5-(5-Phospho-D-ribosylaminoformimino)-1-(5-phosphoribosyl)-imidazole-4-carboxamide (R04037, EC 3.5.4.19). Catalysed by phosphoribosyl-AMP cyclohydrolase: Pd630_LPD05114.
4) 5-(5-Phospho-D-ribosylaminoformimino)-1-(5-phosphoribosyl)-imidazole-4-carboxamide <=> N-(5'-Phospho-D-1'-ribulosylformimino)-5-amino-1-(5''-phospho-D-ribosyl)-4-imidazolecarboxamide (R04640, EC 5.3.1.16). Catalysed by phosphoribosyl isomerase A: Pd630_LPD05117.
5) N-(5'-Phospho-D-1'-ribulosylformimino)-5-amino-1-(5''-phospho-D-ribosyl)-4-imidazolecarboxamide <=> D-erythro-1-(Imidazol-4-yl)glycerol 3-phosphate. N-(5'-Phospho-D-1'-ribulosylformimino)-5-amino-1-(5''-phospho-D-ribosyl)-4-imidazolecarboxamide + L-Glutamine <=> D-erythro-1-(Imidazol-4-yl)glycerol 3-phosphate + 1-(5'-Phosphoribosyl)-5-amino-4-imidazolecarboxamide + L-Glutamate (R04558, EC 4.3.2.10). Catalysed by imidazole glycerol-phosphate synthase subunit HisF: Pd630_LPD05115; imidazole glycerol-phosphate synthase subunit HisH: Pd630_LPD05119.
6) D-erythro-1-(Imidazol-4-yl)glycerol 3-phosphate <=> 3-(Imidazol-4-yl)-2-oxopropyl phosphate. D-erythro-1-(Imidazol-4-yl)glycerol 3-phosphate <=> 3-(Imidazol-4-yl)-2-oxopropyl phosphate + H2O (R03457, EC 4.2.1.19). Catalysed by imidazoleglycerol-phosphate dehydratase: Pd630_LPD05122.
7) 3-(Imidazol-4-yl)-2-oxopropyl phosphate <=> L-Histidinol phosphate. L-Histidinol phosphate + 2-Oxoglutarate <=> 3-(Imidazol-4-yl)-2-oxopropyl phosphate + L-Glutamate (R03243, EC 2.6.1.9). Catalysed by histidinol-phosphate aminotransferase: Pd630_LPD00526, Pd630_LPD05123, Pd630_LPD05282, Pd630_LPD05357.
8) L-Histidinol phosphate <=> L-Histidinol. L-Histidinol phosphate + H2O <=> L-Histidinol + Orthophosphate (R03013, EC 3.1.3.15). Catalysed by histidinol-phosphatase: Pd630_LPD03069.
9) L-Histidinol <=> L-Histidinal. L-Histidinol + NAD+ <=> L-Histidinal + NADH + H+ (R03012, EC 1.1.1.23). Catalysed by histidinol dehydrogenase: Pd630_LPD05124.
10) L-Histidinal <=> L-Histidine. L-Histidinal + H2O + NAD+ <=> L-Histidine + NADH + H+ (R01163, EC 1.1.1.23). Catalysed by histidinol dehydrogenase: Pd630_LPD05124.

## Reaction sequence 11
1) L-Aspartate <=> 4-Phospho-L-aspartate. ATP + L-Aspartate <=> ADP + 4-Phospho-L-aspartate (R00480, EC 2.7.2.4). Catalysed by aspartate kinase: Pd630_LPD00737.

This pathway is Metabolic pathways - Rhodococcus opacus PD630.
KEGG pathway roa01100
